Inositol phosphate metabolism - Endozoicomonas sp. GU-1
KEGG pathway eng00562
Organism: Endozoicomonas sp. GU-1 (Prokaryotes > Bacteria > other Gammaproteobacteria > Endozoicomonas)
Derived from the reference map by orthology, which does not show that the pathway is active here.
Only part of this genome's gene assignments is listed here.
Class: Metabolism > Carbohydrate metabolism

Reactions:
1D-myo-Inositol 3-phosphate => myo-Inositol. 1D-myo-Inositol 3-phosphate + H2O <=> myo-Inositol + Orthophosphate (R01187, EC 3.1.3.25). Catalysed by myo-inositol-1(or 4)-monophosphatase: O2T12_10765.
Inositol 1-phosphate => myo-Inositol. Inositol 1-phosphate + H2O <=> myo-Inositol + Orthophosphate (R01185, EC 3.1.3.25). Catalysed by myo-inositol-1(or 4)-monophosphatase: O2T12_10765.
3-Oxopropanoate => Acetyl-CoA. 3-Oxopropanoate + CoA + NAD+ <=> Acetyl-CoA + CO2 + NADH + H+ (R00705, EC 1.2.1.18, 1.2.1.27). Catalysed by malonate-semialdehyde dehydrogenase (acetylating) / methylmalonate-semialdehyde dehydrogenase: O2T12_21335, O2T12_21595.
3-Oxopropanoate => Acetyl-CoA. 3-Oxopropanoate + CoA + NADP+ <=> Acetyl-CoA + CO2 + NADPH + H+ (R00706, EC 1.2.1.18). Catalysed by malonate-semialdehyde dehydrogenase (acetylating) / methylmalonate-semialdehyde dehydrogenase: O2T12_21335, O2T12_21595.
Glycerone phosphate => D-Glyceraldehyde 3-phosphate. D-Glyceraldehyde 3-phosphate <=> Glycerone phosphate (R01015, EC 5.3.1.1). Catalysed by triosephosphate isomerase (TIM): tpiA (O2T12_03785).
myo-Inositol 4-phosphate => myo-Inositol. myo-Inositol 4-phosphate + H2O <=> myo-Inositol + Orthophosphate (R01186, EC 3.1.3.25). Catalysed by myo-inositol-1(or 4)-monophosphatase: O2T12_10765.
